# Cardiolipin Biosynthesis CL(16:1(9Z)/16:0/14:0/18:1(9Z)) (SMP0209538)

Organism: Homo sapiens
Category: Metabolic

## Description
Cardiolipin (CL) is an important component of the inner mitochondrial membrane where it constitutes about 20% of the total lipid composition. It is essential for the optimal function of numerous enzymes that are involved in mitochondrial energy metabolism (Wikipedia). Cardiolipin biosynthesis occurs mainly in the mitochondria, but there also exists an alternative synthesis route for CDP-diacylglycerol that takes place in the endoplasmic reticulum. This second route may supplement this pathway. All membrane-localized enzymes are coloured dark green in the image. First, dihydroxyacetone phosphate (or glycerone phosphate) from glycolysis is used by the cytosolic enzyme glycerol-3-phosphate dehydrogenase [NAD(+)] to synthesize sn-glycerol 3-phosphate. Second, the mitochondrial outer membrane enzyme glycerol-3-phosphate acyltransferase esterifies an acyl-group to the sn-1 position of sn-glycerol 3-phosphate to form 1-acyl-sn-glycerol 3-phosphate (lysophosphatidic acid or LPA). Third, the enzyme 1-acyl-sn-glycerol-3-phosphate acyltransferase converts LPA into phosphatidic acid (PA or 1,2-diacyl-sn-glycerol 3-phosphate) by esterifying an acyl-group to the sn-2 position of the glycerol backbone. PA is then transferred to the inner mitochondrial membrane to continue cardiolipin synthesis. Fourth, magnesium-dependent phosphatidate cytidylyltransferase catalyzes the conversion of PA into CDP-diacylglycerol. Fifth, CDP-diacylglycerol--glycerol-3-phosphate 3-phosphatidyltransferase synthesizes phosphatidylglycerophosphate (PGP). Sixth, phosphatidylglycerophosphatase and protein-tyrosine phosphatase dephosphorylates PGP to form phosphatidylglycerol (PG). Last, cardiolipin synthase catalyzes the synthesis of cardiolipin by transferring a phosphatidyl group from a second CDP-diacylglycerol to PG. It requires a divalent metal cation cofactor.

## Proteins
Glycerol-3-phosphate dehydrogenase [NAD(+)], cytoplasmic (GPD1, P21695); 1-Acyl-sn-glycerol-3-phosphate acyltransferase epsilon (AGPAT5, Q9NUQ2); Phosphatidate cytidylyltransferase 2 (CDS2, O95674); CDP-diacylglycerol--glycerol-3-phosphate 3-phosphatidyltransferase, mitochondrial (PGS1, Q32NB8); Phosphatidylglycerophosphatase and protein-tyrosine phosphatase 1 (PTPMT1, Q8WUK0); Cardiolipin synthase (CRLS1, Q9UJA2); Glycerol-3-phosphate acyltransferase

## Genes in the diagram
GPAM

## Metabolites
CDP-DG(14:0/18:1(9Z)); CDP-DG(16:1(9Z)/16:0); CL(16:1(9Z)/16:0/14:0/18:1(9Z)); Coenzyme A; Cytidine monophosphate; Cytidine triphosphate; Dihydroxyacetone phosphate; Glycerol 3-phosphate; Hydrogen Ion; LysoPA(16:1(9Z)/0:0); NAD; NADH; PA(16:1(9Z)/16:0); PG(16:0/16:0); PGP(16:1(9Z)/16:0); Phosphate; Pyrophosphate; Water

## Reactions among these elements
1. Cytidine triphosphate + PA(16:1(9Z)/16:0) => Pyrophosphate + CDP-DG(16:1(9Z)/16:0); catalysed by Phosphatidate cytidylyltransferase 2 (CDS2)
2. Dihydroxyacetone phosphate + NADH => Glycerol 3-phosphate + NAD; catalysed by Glycerol-3-phosphate dehydrogenase [NAD(+)], cytoplasmic (GPD1)
3. CDP-DG(16:1(9Z)/16:0) + Glycerol 3-phosphate => PGP(16:1(9Z)/16:0) + Cytidine monophosphate; catalysed by CDP-diacylglycerol--glycerol-3-phosphate 3-phosphatidyltransferase, mitochondrial (PGS1)

## References
PMID 16678169, PMID 21173190, PMID 22409430, PMID 16460752, PMID 24549054, PMID 7772607, PMID 14702039, PMID 17974005